Zeatin biosynthesis in Mycobacterium tuberculosis str. Beijing/NITR203
Subsystem of Path2Models BMID000000142540, a genome-scale metabolic model of Mycobacterium tuberculosis str. Beijing/NITR203. It holds 1 reaction and 1 gene.
The model assigns no subsystems; reactions are grouped by the KEGG pathway of their KEGG reaction, so a group may be only a fragment of its pathway. Arrows are two-way because the pipeline did not curate directions.

- Dimethylallyl diphosphate + polynucleotide <-> diphosphate(3-) + tRNA containing 6-isopentenyladenosine in the intracellular. delta2-isopentenyl-diphosphate:tRNA isopentenyltransferase (EC 2.5.1.75, 2.5.1.8), encoded by J112_14610. KEGG R01122.